Eubacterium_rectale_M104_1_kbase_refined (hzauzqy/Exogenous-Nutrients): Nucleotide interconversion
Organism: an organism or community that the file does not name
35 reactions and 35 genes.

1. Adenylate Kinase (ADK1), EC 2.7.4.3
   AMP + ATP <-> 2 ADP  (cytosol)
   Genes: Eubacterium_rectale_M104_1.fna_assembly.RAST.CDS.2595

2. adenylate kinase (dTTP) (ADK10)
   AMP + dTTP <-> ADP + dTDP  (cytosol)

3. adenylate kinase (Inorganic triphosphate) (ADK2), EC 2.7.4.3
   AMP + triphosphate(5-) <-> ADP + Diphosphate  (cytosol)
   Genes: Eubacterium_rectale_M104_1.fna_assembly.RAST.CDS.2595

4. ADPribose Diphosphatase (ADPRDP), EC 3.6.1.13
   ADPribose + H2O -> AMP + 2 H+ + alpha-D-Ribose 5-phosphate  (cytosol)
   Genes: Eubacterium_rectale_M104_1.fna_assembly.RAST.CDS.3186

5. Ap4A Hydrolase, Asymmetrically (AP4AH1), EC 3.6.1.17, 3.6.1.61
   P(1),P(4)-bis(5-adenosyl) tetraphosphate(4-) + H2O -> AMP + ATP + 2 H+  (cytosol)
   Genes: Eubacterium_rectale_M104_1.fna_assembly.RAST.CDS.2747

6. 3, 5-Bisphosphate Nucleotidase (BPNT), EC 3.1.3.7, 3.1.3.97
   H2O + adenosine 3,5-bismonophosphate(4-) -> AMP + phosphate  (cytosol)

7. CTP Synthase (NH3) (CTPS1), EC 6.3.4.2
   ATP + Ammonium + UTP -> ADP + CTP + 2 H+ + phosphate  (cytosol)
   Genes: Eubacterium_rectale_M104_1.fna_assembly.RAST.CDS.2369

8. ribonucleoside-triphosphate reductase (CTP) (RNTR3), EC 1.17.4.2
   CTP + Reduced thioredoxin -> dCTP + H2O + Oxidized thioredoxin  (cytosol)
   Genes: Eubacterium_rectale_M104_1.fna_assembly.RAST.CDS.682 or Eubacterium_rectale_M104_1.fna_assembly.RAST.CDS.3657

9. Cytidylate Kinase (CMP) (CYTK1), EC 2.7.4.14, 2.7.4.25
   ATP + CMP <-> ADP + CDP  (cytosol)
   Genes: Eubacterium_rectale_M104_1.fna_assembly.RAST.CDS.2445 or Eubacterium_rectale_M104_1.fna_assembly.RAST.CDS.2772 or Eubacterium_rectale_M104_1.fna_assembly.RAST.CDS.270 or Eubacterium_rectale_M104_1.fna_assembly.RAST.CDS.1052 or Eubacterium_rectale_M104_1.fna_assembly.RAST.CDS.2817

10. Cytidylate Kinase (dCMP) (CYTK2), EC 2.7.4.13, 2.7.4.14, 2.7.4.25
   ATP + dCMP <-> ADP + dCDP  (cytosol)
   Genes: Eubacterium_rectale_M104_1.fna_assembly.RAST.CDS.2445 or Eubacterium_rectale_M104_1.fna_assembly.RAST.CDS.2772 or Eubacterium_rectale_M104_1.fna_assembly.RAST.CDS.2817 or Eubacterium_rectale_M104_1.fna_assembly.RAST.CDS.1052 or Eubacterium_rectale_M104_1.fna_assembly.RAST.CDS.270

11. Deoxyadenosine Deaminase (DADA), EC 3.5.4.4
   2-deoxyadenosine + H2O + H+ -> Deoxyinosine + Ammonium  (cytosol)
   Genes: Eubacterium_rectale_M104_1.fna_assembly.RAST.CDS.492

12. Deoxyguanylate Kinase (dGMP:ATP) (DGK1), EC 2.7.4.12, 2.7.4.13, 2.7.4.8
   ATP + dGMP <-> ADP + dGDP  (cytosol)
   Genes: Eubacterium_rectale_M104_1.fna_assembly.RAST.CDS.3703 or Eubacterium_rectale_M104_1.fna_assembly.RAST.CDS.1694 or Eubacterium_rectale_M104_1.fna_assembly.RAST.CDS.2737

13. Deoxyuridine Phosphorylase (DURIPP), EC 2.4.2.1, 2.4.2.2, 2.4.2.3
   Deoxyuridine + phosphate <-> 2-Deoxy-D-ribose 1-phosphate + uracil  (cytosol)
   Genes: Eubacterium_rectale_M104_1.fna_assembly.RAST.CDS.494

14. hypoxanthine dehydrogenase (HXAND), EC 1.17.1.4
   H2O + Hypoxanthine + NAD+ -> H+ + NADH + Xanthine  (cytosol)
   Genes: Eubacterium_rectale_M104_1.fna_assembly.RAST.CDS.1382 or Eubacterium_rectale_M104_1.fna_assembly.RAST.CDS.1383 or Eubacterium_rectale_M104_1.fna_assembly.RAST.CDS.1381

15. Purine-Nucleoside Phosphorylase (Xanthosine) (PUNP7), EC 2.4.2.-, 2.4.2.1
   phosphate + xanthosine <-> alpha-D-Ribose 1-phosphate + Xanthine  (cytosol)
   Genes: Eubacterium_rectale_M104_1.fna_assembly.RAST.CDS.494

16. Purine-Nucleoside Phosphorylase (Adenosine) (PUNP1), EC 2.4.2.1
   Adenosine + phosphate <-> Adenine + alpha-D-Ribose 1-phosphate  (cytosol)
   Genes: Eubacterium_rectale_M104_1.fna_assembly.RAST.CDS.494

17. nucleoside-triphosphatase (GTP) (NTP3), EC 3.6.1.15, 3.6.1.5, 3.6.5.1
   GTP + H2O -> GDP + H+ + phosphate  (cytosol)
   Genes: Eubacterium_rectale_M104_1.fna_assembly.RAST.CDS.628

18. Nucleoside Triphosphate Pyrophosphorylase (dITP) (NTPP10), EC 3.6.1.-, 3.6.1.66
   dITP(4-) + H2O -> 2-deoxyinosine 5-phosphate(2-) + H+ + Diphosphate  (cytosol)
   Genes: Eubacterium_rectale_M104_1.fna_assembly.RAST.CDS.2250

19. Nucleoside Triphosphate Pyrophosphorylase (XTP) (NTPP11), EC 3.6.1.-, 3.6.1.66
   H2O + XTP -> H+ + Diphosphate + Xanthosine 5-phosphate  (cytosol)
   Genes: Eubacterium_rectale_M104_1.fna_assembly.RAST.CDS.2250

20. GMP Synthase (GMPS2), EC 6.3.5.2
   ATP + L-glutamine + H2O + Xanthosine 5-phosphate -> AMP + L-glutamate + GMP + 2 H+ + Diphosphate  (cytosol)
   Genes: Eubacterium_rectale_M104_1.fna_assembly.RAST.CDS.2444 or Eubacterium_rectale_M104_1.fna_assembly.RAST.CDS.2444

21. Guanylate Kinase (GMP:ATP) (GK1), EC 2.7.4.8
   ATP + GMP <-> ADP + GDP  (cytosol)
   Genes: Eubacterium_rectale_M104_1.fna_assembly.RAST.CDS.1451 or Eubacterium_rectale_M104_1.fna_assembly.RAST.CDS.2737 or Eubacterium_rectale_M104_1.fna_assembly.RAST.CDS.3703 or Eubacterium_rectale_M104_1.fna_assembly.RAST.CDS.1694

22. guanylate kinase (GMPdATP) (GK2), EC 2.7.4.8
   dATP + GMP <-> dADP + GDP  (cytosol)
   Genes: Eubacterium_rectale_M104_1.fna_assembly.RAST.CDS.2737 or Eubacterium_rectale_M104_1.fna_assembly.RAST.CDS.3703 or Eubacterium_rectale_M104_1.fna_assembly.RAST.CDS.1694

23. ATP:AMP Phosphotransferase Ec:2.7.4.11 (r0345)
   ATP + dAMP(2-) <-> ADP + dADP  (cytosol)
   Genes: Eubacterium_rectale_M104_1.fna_assembly.RAST.CDS.2595

24. Nucleoside Triphosphate Pyrophosphorylase (ITP) (NTPP9), EC 3.6.1.-, 3.6.1.8, 3.6.1.9
   H2O + ITP(3-) -> H+ + IMP + Diphosphate  (cytosol)
   Genes: Eubacterium_rectale_M104_1.fna_assembly.RAST.CDS.2250

25. Adenylosuccinate Synthase (ADSS), EC 6.3.4.4
   L-aspartate + GTP + IMP -> N6-(1,2-Dicarboxyethyl)-AMP + GDP + 2 H+ + phosphate  (cytosol)
   Genes: Eubacterium_rectale_M104_1.fna_assembly.RAST.CDS.2099 or Eubacterium_rectale_M104_1.fna_assembly.RAST.CDS.3141

26. IMP Dehydrogenase (IMPD), EC 1.1.1.205
   H2O + IMP + NAD+ -> H+ + NADH + Xanthosine 5-phosphate  (cytosol)
   Genes: Eubacterium_rectale_M104_1.fna_assembly.RAST.CDS.828

27. guanosine-3,5-bis(diphosphate) 3-diphosphatase (PPGPPDP), EC 3.1.7.2
   H2O + Guanosine 3,5-bis(diphosphate) -> GDP + Diphosphate  (cytosol)
   Genes: Eubacterium_rectale_M104_1.fna_assembly.RAST.CDS.1154

28. Ribonucleoside-Diphosphate Reductase (GDP) (RNDR2), EC 1.17.4.1
   GDP + Reduced thioredoxin -> dGDP + H2O + Oxidized thioredoxin  (cytosol)
   Genes: Eubacterium_rectale_M104_1.fna_assembly.RAST.CDS.1931 or Eubacterium_rectale_M104_1.fna_assembly.RAST.CDS.2265 or Eubacterium_rectale_M104_1.fna_assembly.RAST.CDS.1212

29. ribonucleoside-triphosphate reductase (ATP) (RNTR1), EC 1.17.4.2
   ATP + Reduced thioredoxin -> dATP + H2O + Oxidized thioredoxin  (cytosol)
   Genes: Eubacterium_rectale_M104_1.fna_assembly.RAST.CDS.3657 or Eubacterium_rectale_M104_1.fna_assembly.RAST.CDS.682

30. ribonucleoside-triphosphate reductase (GTP) (RNTR2), EC 1.17.4.2
   GTP + Reduced thioredoxin -> dGTP + H2O + Oxidized thioredoxin  (cytosol)
   Genes: Eubacterium_rectale_M104_1.fna_assembly.RAST.CDS.682 or Eubacterium_rectale_M104_1.fna_assembly.RAST.CDS.3657

31. ribonucleoside-triphosphate reductase (UTP) (RNTR4), EC 1.17.4.2
   Reduced thioredoxin + UTP -> dUTP + H2O + Oxidized thioredoxin  (cytosol)
   Genes: Eubacterium_rectale_M104_1.fna_assembly.RAST.CDS.3657 or Eubacterium_rectale_M104_1.fna_assembly.RAST.CDS.682

32. Sulfate Adenylyltransferase (SADT), EC 2.7.7.4
   ATP + H+ + sulfate -> 5-adenylyl sulfate(2-) + Diphosphate  (cytosol)
   Genes: Eubacterium_rectale_M104_1.fna_assembly.RAST.CDS.756 or Eubacterium_rectale_M104_1.fna_assembly.RAST.CDS.755

33. Thymidylate Synthase (TMDS), EC 2.1.1.45
   dUMP + 5,10-Methylenetetrahydrofolate -> 7,8-Dihydrofolate + dTMP  (cytosol)
   Genes: Eubacterium_rectale_M104_1.fna_assembly.RAST.CDS.1906 or Eubacterium_rectale_M104_1.fna_assembly.RAST.CDS.3665

34. DTMP Kinase (DTMPK), EC 2.7.4.12, 2.7.4.13, 2.7.4.9
   ATP + dTMP -> ADP + dTDP  (cytosol)

35. UMP Kinase (UMPK), EC 2.7.4.14, 2.7.4.22, 2.7.4.4
   ATP + UMP <-> ADP + UDP  (cytosol)
   Genes: Eubacterium_rectale_M104_1.fna_assembly.RAST.CDS.2857